One subsystem of Gut microbiome atlas model msp_0488, a genome-scale metabolic model of Acidaminococcus massiliensis (metagenomic species pangenome msp_0488): 3 reactions.
The model file names no subsystems; reactions are grouped by the subsystem or pathway that their identifiers have in BiGG, VMH, KEGG or MetaCyc, so a group may be only a fragment of its pathway.

1. Glutathione: 5-HPETE oxidoreductase, EC 1.11.1.9
   2 GSH + 5(S)-HPETE -> H2O + Oxidized glutathione + 5-HETE  (cytosol)

2. Glutathione: 15-HPETE oxidoreductase, EC 1.11.1.9
   2 GSH + 15(S)-HPETE -> H2O + Oxidized glutathione + 15(S)-HETE  (cytosol)

3. (5-Glutamyl)-peptide:amino-acid 5-glutamyltransferase, EC 2.3.2.2
   Leukotriene C4 + Amino acid <-> LTD4 + 5-L-Glutamyl amino acid  (cytosol)

Subsystem: Arachidonic acid metabolism